KBase model GCF_000012685.1: Peptidoglycan biosynthesis
Organism: Myxococcus xanthus DK 1622
7 reactions and 4 genes.
The model file names no subsystems; reactions are grouped by the subsystem or pathway that their identifiers have in BiGG, VMH, KEGG or MetaCyc, so a group may be only a fragment of its pathway.

- H2O + Bactoprenyl diphosphate => Phosphate + 2 H+ + Undecaprenylphosphate in the cytosol. Undecaprenyl-diphosphate phosphohydrolase (EC 3.6.1.27), encoded by MXAN_RS31565.
- Undecaprenylphosphate + UDPMurAc(oyl-L-Ala-D-gamma-Glu-L-Lys-D-Ala-D-Ala) <=> UMP + MurAc(oyl-L-Ala-D-gamma-Glu-L-Lys-D-Ala-D-Ala)-diphospho- undecaprenol in the cytosol. UDPMurAc(oyl-L-Ala-D-gamma-Glu-L-Lys-D-Ala-D-Ala):undecaprenyl-phosphate phospho-N-acetylmuramoyl-pentapeptide-transferase (EC 2.7.8.13), encoded by mraY [MXAN_RS27170].
- Undecaprenylphosphate + UDP-N-acetylmuramoyl-L-alanyl-D-glutamyl-6-carboxy-L-lysyl-D-alanyl- D-alanine <=> UMP + Undecaprenyl-diphospho-N-acetylmuramoyl-L-alanyl-D-glutamyl-meso-2-6-diaminopimeloyl-D-alanyl-D-alanine in the cytosol. UDP-N-acetylmuramoyl-L-alanyl-gamma-D-glutamyl-meso-2,6-diaminopimeloyl-D-alanyl-D-alanine:undecaprenyl-phosphate phospho-N-acetylmuramoyl-pentapeptide-transferase (EC 2.7.8.13), encoded by mraY [MXAN_RS27170].
- UDP-N-acetylglucosamine + Undecaprenyl-diphospho-N-acetylmuramoyl-L-alanyl-D-glutamyl-meso-2-6-diaminopimeloyl-D-alanyl-D-alanine <=> UDP + Undecaprenyl-diphospho-N-acetylmuramoyl--N-acetylglucosamine-L-ala-D-glu-meso-2-6-diaminopimeloyl-D-ala-D-ala in the cytosol. UDP-N-acetyl-D-glucosamine:undecaprenyl-diphospho-N-acetylmuramoyl-L-alanyl-gamma-D-glutamyl-meso-2,6-diaminopimeloyl-D-alanyl-D-alanine 4-beta-N-acetylglucosaminlytransferase (EC 2.4.1.227), encoded by murG [MXAN_RS27155].
- ATP + NH3 + Undecaprenyl-diphospho-N-acetylmuramoyl--N-acetylglucosamine-L-ala-D-glu-meso-2-6-diaminopimeloyl-D-ala-D-ala => ADP + Phosphate + H+ + Undecaprenyl-diphospho-N-acetylmuramoyl-(N-acetylglucosamine)-L-alanyl-D-glutaminyl-meso-2,6-diaminopimeloyl-D-alanyl-D-alanine in the cytosol. Undecaprenyl-diphospho-N-acetylmuramoyl-(N-acetylglucosamine)- (EC 6.3.1.2), encoded by MXAN_RS04380.
- UDP-N-acetylglucosamine + MurAc(oyl-L-Ala-D-gamma-Glu-L-Lys-D-Ala-D-Ala)-diphospho- undecaprenol <=> UDP + Undecaprenyl-diphospho-N-acetylmuramoyl-(N-acetylglucosamine)-L-alanyl-gamma-D-glutamyl-L-lysyl-D-alanyl-D-alanine in the cytosol. UDP-N-acetyl-D-glucosamine:N-acetyl-alpha-D-muramyl(oyl-L-Ala-gamma-D-Glu-L-Lys-D-Ala-D-Ala)-diphosphoundecaprenol 4-beta-N-acetylglucosaminlytransferase (EC 2.4.1.227), encoded by murG [MXAN_RS27155].
- ATP + NH3 + Undecaprenyl-diphospho-N-acetylmuramoyl-(N-acetylglucosamine)-L-alanyl-gamma-D-glutamyl-L-lysyl-D-alanyl-D-alanine => ADP + Phosphate + H+ + Undecaprenyl-diphospho-N-acetylmuramoyl-(N-acetylglucosamine)-L-alanyl-D-isoglutaminyl-L-lysyl-D-alanyl-D-alanine in the cytosol. Undecaprenyl-diphospho-N-acetylmuramoyl-(N-acetylglucosamine)-L-alanyl-gamma-D-glutamyl-L-lysyl-D-alanyl-D-alanine:ammonia ligase (ADP-forming) (EC 6.3.5.-), encoded by MXAN_RS04380.